One subsystem of Path2Models BMID000000142205, a genome-scale metabolic model of Chlamydia trachomatis L2b/795: 1 reaction and 1 gene.
The model assigns no subsystems; reactions are grouped by the KEGG pathway of their KEGG reaction, so a group may be only a fragment of its pathway. Arrows are two-way because the pipeline did not curate directions.

- 2-oxoglutarate + L-phenylalanine <-> keto-phenylpyruvate + L-glutamate in the intracellular. L-Phenylalanine:2-oxoglutarate aminotransferase (EC 2.6.1.1, 2.6.1.24, 2.6.1.42, 2.6.1.5, 2.6.1.57, 2.6.1.58, 2.6.1.60, 2.6.1.7, 2.6.1.9), encoded by MetaCyc_GJU4_672_MONOMER.

Subsystem: Tropane, piperidine and pyridine alkaloid biosynthesis